# Carbon fixation in photosynthetic organisms - Gemella sp. ND 6198
KEGG pathway geq00710
Organism: Gemella sp. ND 6198 (Prokaryotes > Bacteria > Bacilli > Gemella)
Derived from the reference map by orthology, which does not show that the pathway is active here.
Only part of this genome's gene assignments is listed here.
Class: Metabolism > Energy metabolism

Reductive pentose phosphate cycle (Calvin cycle) (module M00165, partly present):
1. CO2 + D-Ribulose 1,5-bisphosphate => 3-Phospho-D-glycerate. Reaction R00024.
2. 3-Phospho-D-glycerate => 3-Phospho-D-glyceroyl phosphate. ATP + 3-Phospho-D-glycerate <=> ADP + 3-Phospho-D-glyceroyl phosphate (R01512, EC 2.7.2.3). Catalysed by phosphoglycerate kinase: pgk (CG018_03590).
3. 3-Phospho-D-glyceroyl phosphate => D-Glyceraldehyde 3-phosphate. D-Glyceraldehyde 3-phosphate + Orthophosphate + NAD+ <=> 3-Phospho-D-glyceroyl phosphate + NADH + H+ (R01061, EC 1.2.1.12). Catalysed by glyceraldehyde 3-phosphate dehydrogenase (phosphorylating): gap (CG018_01800), gap (CG018_03585).
4. D-Glyceraldehyde 3-phosphate => Glycerone phosphate. Reaction R01015.
5. D-Glyceraldehyde 3-phosphate + Glycerone phosphate => D-Fructose 1,6-bisphosphate. D-Fructose 1,6-bisphosphate <=> Glycerone phosphate + D-Glyceraldehyde 3-phosphate (R01068, EC 4.1.2.13). Catalysed by fructose-bisphosphate aldolase, class II: fba (CG018_07975).
6. D-Fructose 1,6-bisphosphate => D-Fructose 6-phosphate. D-Fructose 1,6-bisphosphate + H2O <=> D-Fructose 6-phosphate + Orthophosphate (R00762, EC 3.1.3.11). Catalysed by fructose-1,6-bisphosphatase III: CG018_03970.
7. D-Fructose 6-phosphate + D-Glyceraldehyde 3-phosphate <=> D-Erythrose 4-phosphate + D-Xylulose 5-phosphate (R01067, EC 2.2.1.1). Catalysed by transketolase: tkt (CG018_07330).
8. D-Erythrose 4-phosphate + Glycerone phosphate => Sedoheptulose 1,7-bisphosphate. Sedoheptulose 1,7-bisphosphate <=> Glycerone phosphate + D-Erythrose 4-phosphate (R01829, EC 4.1.2.13). Catalysed by fructose-bisphosphate aldolase, class II: fba.
9. From the product of step 7: D-Erythrose 4-phosphate + D-Fructose 6-phosphate => Sedoheptulose 7-phosphate + D-Glyceraldehyde 3-phosphate. Sedoheptulose 7-phosphate + D-Glyceraldehyde 3-phosphate <=> D-Erythrose 4-phosphate + D-Fructose 6-phosphate (R08575, EC 2.2.1.2). Catalysed by transaldolase: fsa (CG018_00965).
10. From the product of step 8: Sedoheptulose 1,7-bisphosphate => Sedoheptulose 7-phosphate. Reaction R01845.
11. Sedoheptulose 7-phosphate + D-Glyceraldehyde 3-phosphate <=> D-Ribose 5-phosphate + D-Xylulose 5-phosphate (R01641, EC 2.2.1.1). Catalysed by transketolase: tkt.
12. D-Ribose 5-phosphate => D-Ribulose 5-phosphate. Reaction R01056.
13. From the product of step 11: D-Xylulose 5-phosphate => D-Ribulose 5-phosphate. D-Ribulose 5-phosphate <=> D-Xylulose 5-phosphate (R01529, EC 5.1.3.1). Catalysed by ribulose-phosphate 3-epimerase: rpe (CG018_06440).
14. D-Ribulose 5-phosphate => D-Ribulose 1,5-bisphosphate. Reaction R01523.

C4-dicarboxylic acid cycle, NADP - malic enzyme type (module M00172, partly present):
1. Phosphoenolpyruvate => Oxaloacetate. Orthophosphate + Oxaloacetate <=> H2O + Phosphoenolpyruvate + CO2 (R00345, EC 4.1.1.31). Catalysed by phosphoenolpyruvate carboxylase: CG018_07085.
2. Oxaloacetate => (S)-Malate. Reaction R00343.
3. (S)-Malate <=> Pyruvate + CO2. Reaction R00216.
4. Pyruvate => Phosphoenolpyruvate. ATP + Pyruvate + Orthophosphate <=> AMP + Phosphoenolpyruvate + Diphosphate (R00206, EC 2.7.9.1). Catalysed by pyruvate, orthophosphate dikinase: CG018_00240.
